One subsystem of iCth446 (TrinhLab/ctherm-gem), a genome-scale metabolic model of an organism or community that the file does not name: 5 reactions.
The model file names no subsystems; reactions are grouped by the subsystem or pathway that their identifiers have in BiGG, VMH, KEGG or MetaCyc, so a group may be only a fragment of its pathway.

- ribose-5-phosphate <=> D-Ribulose5-phosphate in the cytoplasm. Ribose-5-phosphate isomerase (EC 5.3.1.6), no gene assigned.
- D-Ribulose5-phosphate <=> D-Xylulose5-phosphate in the cytoplasm. Ribulose 5-phosphate 3-epimerase (EC 5.1.3.1), no gene assigned.
- ribose-5-phosphate + D-Xylulose5-phosphate <=> Sedoheptulose7-phosphate + Glyceraldehyde3-phosphate in the cytoplasm. Transketolase (EC 2.2.1.1), no gene assigned.
- Sedoheptulose7-phosphate + Glyceraldehyde3-phosphate <=> D-fructose-6-phosphate + D-Erythrose4-phosphate in the cytoplasm. Transaldolase (EC 2.2.1.2), no gene assigned.
- D-Xylulose5-phosphate + D-Erythrose4-phosphate <=> D-fructose-6-phosphate + Glyceraldehyde3-phosphate in the cytoplasm. Transketolase (EC 2.2.1.1), no gene assigned.

Subsystem: Pentose phosphate pathway